SRR9220673.asm1 (Gibbons-Lab/2021_microbiome_course_data): Nucleotide Salvage Pathway
Organism: an organism or community that the file does not name
98 reactions and 66 genes.
The model file names no subsystems; reactions are grouped by the subsystem or pathway that their identifiers have in BiGG, VMH, KEGG or MetaCyc, so a group may be only a fragment of its pathway.

- Adenosine + H2O + H+ -> Inosine + Ammonium in the cytosol. Adenosine deaminase (EC 3.5.4.4), encoded by k141_264_51.
- H2O + Inosine -> Hypoxanthine + D-Ribose in the cytosol. Inosine hydrolase (EC 3.2.2.1, 3.2.2.2, 3.2.2.8), encoded by k141_70_2.
- H2O + Hypoxanthine + Nicotinamide adenine dinucleotide -> H+ + Nicotinamide adenine dinucleotide - reduced + Xanthine in the cytosol. Hypoxanthine dehydrogenase (EC 1.17.1.4), encoded by k141_2_35 or k141_48_5 or k141_48_6 or k141_48_7 or k141_98_4 or k141_98_6 or k141_98_8 or (k141_48_5 and k141_48_6) or (k141_98_4 and k141_98_5) or (k141_98_4 and k141_98_6) or (k141_98_4 and k141_98_5 and k141_98_6).
- Phosphate + Xanthosine <-> Alpha-D-Ribose 1-phosphate + Xanthine in the cytosol. Purine-nucleoside phosphorylase (Xanthosine) (EC 2.4.2.-, 2.4.2.1), encoded by k141_228_10.
- Adenosine + Phosphate <-> Adenine + Alpha-D-Ribose 1-phosphate in the cytosol. Purine-nucleoside phosphorylase (Adenosine) (EC 2.4.2.1), encoded by k141_228_10 or k141_264_32.
- Adenine + H2O + H+ -> Hypoxanthine + Ammonium in the cytosol. Adenine deaminase (EC 3.5.4.2), encoded by k141_270_36.
- Hypoxanthine + 5-Phospho-alpha-D-ribose 1-diphosphate -> IMP + Diphosphate in the cytosol. Hypoxanthine phosphoribosyltransferase (Hypoxanthine) (EC 2.4.2.8), encoded by k141_409_6.
- Inosine + Phosphate <-> Hypoxanthine + Alpha-D-Ribose 1-phosphate in the cytosol. Purine-nucleoside phosphorylase (Inosine) (EC 2.4.2.1, 2.4.2.15), encoded by k141_228_10.
- Deoxyinosine + Phosphate <-> 2-Deoxy-D-ribose 1-phosphate + Hypoxanthine in the cytosol. Purine-nucleoside phosphorylase (Deoxyinosine) (EC 2.4.2.1, 2.4.2.4), encoded by k141_228_10.
- Deoxyuridine + Phosphate <-> 2-Deoxy-D-ribose 1-phosphate + Uracil in the cytosol. Deoxyuridine phosphorylase (EC 2.4.2.1, 2.4.2.2, 2.4.2.3, 2.4.2.4), encoded by k141_205_23 or k141_228_10.
- Deoxyadenosine + Phosphate <-> 2-Deoxy-D-ribose 1-phosphate + Adenine in the cytosol. Purine-nucleoside phosphorylase (Deoxyadenosine) (EC 2.4.2.1), encoded by k141_228_10.
- Deoxyguanosine + Phosphate <-> 2-Deoxy-D-ribose 1-phosphate + Guanine in the cytosol. Purine-nucleoside phosphorylase (Deoxyguanosine) (EC 2.4.2.1, 2.4.2.4), encoded by k141_228_10.
- Guanine + H2O + H+ -> Ammonium + Xanthine in the cytosol. Guanine deaminase (EC 3.5.4.3), encoded by k141_160_3.
- H2O + Nicotinamide adenine dinucleotide + Xanthine -> H+ + Nicotinamide adenine dinucleotide - reduced + Urate in the cytosol. Xanthine dehydrogenase (EC 1.17.1.4), encoded by k141_48_5 or k141_48_6 or k141_98_4 or k141_98_8 or (k141_98_4 and k141_98_5) or (k141_98_4 and k141_98_6) or (k141_98_4 and k141_98_5 and k141_98_6).
- 5-Phospho-alpha-D-ribose 1-diphosphate + Xanthine -> Diphosphate + Xanthosine 5'-phosphate in the cytosol. Xanthine phosphoribosyltransferase (EC 2.4.2.22, 2.4.2.8), encoded by k141_115_10 or k141_409_6.
- Guanine + 5-Phospho-alpha-D-ribose 1-diphosphate -> GMP + Diphosphate in the cytosol. Guanine phosphoribosyltransferase (EC 2.4.2.22, 2.4.2.7, 2.4.2.8), encoded by k141_387_31 or k141_409_6.
- ATP + GMP <-> ADP + GDP in the cytosol. Guanylate kinase (GMP:ATP) (EC 2.7.4.8), encoded by k141_186_47.
- Guanosine + Phosphate <-> Guanine + Alpha-D-Ribose 1-phosphate in the cytosol. Purine-nucleoside phosphorylase (Guanosine) (EC 2.4.2.1, 2.4.2.15), encoded by k141_228_10.
- Phosphate + Uridine <-> Alpha-D-Ribose 1-phosphate + Uracil in the cytosol. Pyrimidine-nucleoside phosphorylase (uracil) (EC 2.4.2.2, 2.4.2.3), encoded by k141_205_23.
- 5,6-dihydrouracil + Nicotinamide adenine dinucleotide <-> H+ + Nicotinamide adenine dinucleotide - reduced + Uracil in the cytosol. Dihydrouracil dehydrogenase (NAD) (EC 1.3.1.1), encoded by k141_98_9.
- 5-Phospho-alpha-D-ribose 1-diphosphate + Uracil -> Diphosphate + UMP in the cytosol. Uracil phosphoribosyltransferase (EC 2.4.2.9), encoded by k141_285_16.
- ATP + UMP <-> ADP + UDP in the cytosol. UMP kinase (EC 2.7.4.14, 2.7.4.22, 2.7.4.4), encoded by k141_186_10 or k141_37_4 or k141_49_48 or (k141_186_10 and k141_37_4).
- Adenine + 5-Phospho-alpha-D-ribose 1-diphosphate -> AMP + Diphosphate in the cytosol. Adenine phosphoribosyltransferase (EC 2.4.2.7, 2.4.2.8), encoded by k141_387_31 or k141_409_6.
- AMP + ATP <-> 2 ADP in the cytosol. Adenylate kinase (EC 2.7.4.3), encoded by k141_115_23.
- AMP + GTP <-> ADP + GDP in the cytosol. Adentylate kinase (GTP) (EC 2.7.4.10, 2.7.4.4), encoded by k141_115_23 or k141_186_47.
- ATP -> CAMP + Diphosphate in the cytosol. Adenylate cyclase (EC 4.6.1.1), encoded by k141_178_4.
- CAMP + H2O -> AMP + H+ in the cytosol. 3',5'-cyclic-nucleotide phosphodiesterase (EC 3.1.4.17, 3.1.4.53), encoded by k141_277_10 or k141_68_24.
- Adenosine + ATP -> ADP + AMP + H+ in the cytosol. Adenosine kinase (EC 2.7.1.20, 2.7.1.74), encoded by k141_115_23.
- ADPribose + H2O -> AMP + 2 H+ + Alpha-D-Ribose 5-phosphate in the cytosol. ADPribose diphosphatase (EC 3.6.1.13), encoded by k141_163_7 or k141_65_12.
- 2 ATP + H+ -> P1,P4-Bis(5'-adenosyl) tetraphosphate + Diphosphate in the cytosol. Ap4A synthetase (EC 2.7.7), encoded by k141_136_7 or k141_2_29.
- P1,P4-Bis(5'-adenosyl) tetraphosphate + H2O -> 2 ADP + 2 H+ in the cytosol. Ap4A hydrolase (EC 3.6.1.41), no gene assigned.
- ATP + H2O + H+ -> ITP + Ammonium in the cytosol. ATP amine hydrolysis (spontaneous) (EC 3.5.4.17, 3.5.4.18), spontaneous (no gene).
- AMP + ITP <-> ADP + IDP in the cytosol. Adentylate kinase (ITP), encoded by k141_115_23.
- H2O + ITP -> H+ + IDP + Phosphate in the cytosol. Nucleoside-triphosphatase (ITP) (EC 3.6.1.5), encoded by k141_143_27.
- H2O + ITP -> H+ + IMP + Diphosphate in the cytosol. Nucleoside triphosphate pyrophosphorylase (itp) (EC 3.6.1.-, 3.6.1.8, 3.6.1.9), encoded by k141_228_7.
- Cytosine + H2O + H+ -> Ammonium + Uracil in the cytosol. Cytosine deaminase (EC 3.5.4.1), encoded by k141_264_51.
- Cytidine + H2O + H+ -> Ammonium + Uridine in the cytosol. Cytidine deaminase (EC 3.5.4.5), encoded by k141_205_22.
- ATP + Uridine -> ADP + H+ + UMP in the cytosol. Uridine kinase  ATPUridine (EC 2.7.1.213, 2.7.1.48), encoded by k141_409_20.
- GTP + Uridine -> GDP + H+ + UMP in the cytosol. Uridine kinase (GTP:Uridine) (EC 2.7.1.48), encoded by k141_409_20.
- ATP + Cytidine -> ADP + CMP + H+ in the cytosol. ATP:cytidine 5'-phosphotransferase (EC 2.7.1.213, 2.7.1.48), encoded by k141_409_20.
- Cytidine + GTP -> CMP + GDP + H+ in the cytosol. Cytidine kinase (GTP) (EC 2.7.1.213, 2.7.1.48), encoded by k141_409_20.
- ATP + CMP <-> ADP + CDP in the cytosol. Cytidylate kinase (CMP) (EC 2.7.4.14, 2.7.4.25), encoded by k141_186_10 or k141_49_48.
- ATP + CDP <-> ADP + CTP in the cytosol. Nucleoside-diphosphate kinase (ATP:CDP) (EC 2.7.4.6), encoded by k141_115_23 or k141_140_6.
- CTP + H2O -> CDP + H+ + Phosphate in the cytosol. Nucleoside-triphosphatase (CTP) (EC 3.6.1.15, 3.6.1.5), encoded by k141_143_27 or k141_228_7.
- CDP + H+ + Phosphoenolpyruvate -> CTP + Pyruvate in the cytosol. Pyruvate kinase(4) (EC 2.7.1.40), encoded by k141_140_6.
- CTP + H2O -> CMP + H+ + Diphosphate in the cytosol. Nucleoside triphosphate pyrophosphorylase (ctp) (EC 3.6.1.65, 3.6.1.8, 3.6.1.9), encoded by k141_163_7 or k141_277_8.
- CTP + Reduced thioredoxin -> DCTP + H2O + Oxidized thioredoxin in the cytosol. Ribonucleoside triphosphate reductase  CTP (EC 1.17.4.2), encoded by k141_244_21 or k141_378_3 or (k141_244_21 and k141_85_37).
- ATP + DCDP <-> ADP + DCTP in the cytosol. Nucleoside-diphosphate kinase (ATP:dCDP) (EC 2.7.4.6), encoded by k141_115_23.
- DCTP + H2O -> DCMP + H+ + Diphosphate in the cytosol. Nucleoside triphosphate pyrophosphorylase (dctp) (EC 3.6.1.12, 3.6.1.65, 3.6.1.9), encoded by k141_163_7 or k141_277_8.
- ATP + DCMP <-> ADP + DCDP in the cytosol. Cytidylate kinase (dCMP) (EC 2.7.4.13, 2.7.4.14, 2.7.4.25), encoded by k141_186_10.
- DCMP + H2O -> Deoxycytidine + Phosphate in the cytosol. 5'-nucleotidase (dCMP) (EC 3.1.3.5, 3.1.3.89), no gene assigned.
- Deoxycytidine + H2O + H+ -> Deoxyuridine + Ammonium in the cytosol. Deoxycytidine deaminase (EC 3.5.4.5), encoded by k141_205_22.
- CTP + Flavodoxin (reduced) - obsolete -> DCTP + Flavodoxin (oxidized) - obsolete + H2O in the cytosol. Ribonucleoside-triphosphate reductase (CTP) (flavodoxin), encoded by k141_244_21 or (k141_244_21 and k141_85_37).
- CDP + Reduced thioredoxin -> DCDP + H2O + Oxidized thioredoxin in the cytosol. Ribonucleoside-diphosphate reductase (CDP) (EC 1.17.4.1), encoded by k141_158_7 or k141_216_18 or k141_273_3 or k141_378_3.
- Deoxyadenosine + H2O + H+ -> Deoxyinosine + Ammonium in the cytosol. Deoxyadenosine deaminase (EC 3.5.4.4), encoded by k141_264_51.
- 2 GTP -> Cyclic diguanosine monophosphate + 2 Diphosphate in the cytosol. Diguanylate cyclase, encoded by k141_153_63 or k141_242_50 or k141_268_40 or k141_277_10 or k141_299_5 or k141_383_6 or k141_408_23 or k141_68_24 or k141_98_33.
- GTP + 2 H2O -> GMP + 2 H+ + 2 Phosphate in the cytosol. GTP diphosphohydrolase (EC 3.6.1.5), encoded by k141_387_30.
- GTP + H2O + H+ -> Ammonium + XTP in the cytosol. GTP amine hydrolysis (spontaneous), spontaneous (no gene).
- H2O + XTP -> H+ + Diphosphate + Xanthosine 5'-phosphate in the cytosol. Nucleoside triphosphate pyrophosphorylase (xtp) (EC 3.6.1.-, 3.6.1.66), encoded by k141_228_7.
- GTP -> 3',5'-Cyclic GMP + Diphosphate in the cytosol. Guanylate cyclase (EC 4.6.1.1, 4.6.1.2), encoded by k141_68_24 or k141_98_33.
- 3',5'-Cyclic GMP + H2O -> GMP + H+ in the cytosol. 3',5'-cyclic-nucleotide phosphodiesterase (EC 3.1.4.17, 3.1.4.35), encoded by k141_277_10 or k141_68_24.
- 5-Phosphoguanylyl(3->5)guanosine + H2O -> 2 GMP + H+ in the cytosol. Linear diguanylate phosphodiesterase, encoded by k141_277_10.
- ATP + GDP <-> ADP + GTP in the cytosol. Nucleoside-diphosphate kinase (ATP:GDP) (EC 2.7.4.6), encoded by k141_115_23 or k141_140_6.
- ATP + UDP <-> ADP + UTP in the cytosol. Nucleoside-diphosphate kinase (ATP:UDP) (EC 2.7.4.6), encoded by k141_115_23.
- H2O + UTP -> H+ + Diphosphate + UMP in the cytosol. Nucleoside triphosphate pyrophosphorylase (utp) (EC 3.6.1.8, 3.6.1.9), encoded by k141_133_26.
- Reduced thioredoxin + UTP -> DUTP + H2O + Oxidized thioredoxin in the cytosol. Ribonucleoside triphosphate reductase  UTP (EC 1.17.4.2), encoded by k141_244_21 or k141_378_3 or (k141_244_21 and k141_85_37).
- DUTP + H2O -> DUMP + H+ + Diphosphate in the cytosol. DUTP diphosphatase (EC 3.6.1.-, 3.6.1.23, 3.6.1.9), encoded by k141_163_7 or k141_80_10 or k141_85_36.
- DUMP + 5,10-Methylenetetrahydrofolate -> 7,8-Dihydrofolate + DTMP in the cytosol. Thymidylate synthase (EC 2.1.1.45), encoded by k141_135_14.
- ATP + DTMP <-> ADP + DTDP in the cytosol. DTMP kinase (EC 2.7.4.12, 2.7.4.13, 2.7.4.9), no gene assigned.
- ATP + DTDP <-> ADP + DTTP in the cytosol. Nucleoside-diphosphate kinase (ATP:dTDP) (EC 2.7.4.6), encoded by k141_115_23.
- DTTP + H2O -> DTMP + H+ + Diphosphate in the cytosol. Nucleoside triphosphate pyrophosphorylase (dttp) (EC 3.6.1.19, 3.6.1.9), encoded by k141_133_26 or k141_163_7.
- ATP + DUMP <-> ADP + DUDP in the cytosol. Uridylate kinase (dUMP) (EC 2.7.4.13, 2.7.4.4, 2.7.4.9), encoded by k141_186_10 or k141_37_4 or k141_419_5.
- ATP + DUDP <-> ADP + DUTP in the cytosol. Nucleoside-diphosphate kinase (ATP:dUDP) (EC 2.7.4.6), encoded by k141_115_23.
- Flavodoxin (reduced) - obsolete + UTP -> DUTP + Flavodoxin (oxidized) - obsolete + H2O in the cytosol. Ribonucleoside-triphosphate reductase (UTP) (flavodoxin), encoded by k141_244_21 or (k141_244_21 and k141_85_37).
- ATP + H+ + Nicotinate D-ribonucleotide <-> Deamino-NAD+ + Diphosphate in the cytosol. Nicotinate-nucleotide adenylyltransferase (EC 2.7.7.1, 2.7.7.18), encoded by k141_299_18.
- GTP + H2O -> GDP + H+ + Phosphate in the cytosol. Nucleoside-triphosphatase (GTP) (EC 3.6.1.15, 3.6.1.5, 3.6.5.1, 3.6.5.2, 3.6.5.3, 3.6.5.4, 3.6.5.5, 3.6.5.6), encoded by k141_143_27 or k141_158_8 or k141_228_7 or k141_285_31 or k141_342_9 or k141_85_44 or (k141_186_54 and k141_228_7 and k141_285_31 and k141_285_32).
- GTP + H2O -> GMP + H+ + Diphosphate in the cytosol. Nucleoside triphosphate pyrophosphorylase (gtp) (EC 3.6.1.-, 3.6.1.8, 3.6.1.9), encoded by k141_163_7.
- GTP + H2O -> Guanosine + Inorganic triphosphate in the cytosol. Nucleoside triphosphate tripolyhydrolase, encoded by k141_409_15.
- H+ + Phosphoenolpyruvate + UDP -> Pyruvate + UTP in the cytosol. Pyruvate kinase(2) (EC 2.7.1.40), encoded by k141_140_6.
- GDP + H+ + Phosphoenolpyruvate -> GTP + Pyruvate in the cytosol. Pyruvate kinase(3) (EC 2.7.1.40), encoded by k141_140_6.
- ADP + Reduced thioredoxin -> DADP + H2O + Oxidized thioredoxin in the cytosol. Ribonucleoside-diphosphate reductase (ADP) (EC 1.17.4.1), encoded by k141_158_7 or k141_216_18 or k141_273_3 or k141_378_3.
- ATP + DAMP <-> ADP + DADP in the cytosol. Deoxyadenylate kinase (EC 2.7.4.11, 2.7.4.13, 2.7.4.3), encoded by k141_115_23.
- ATP + DADP <-> ADP + DATP in the cytosol. Nucleoside-diphosphate kinase (ATP:dADP) (EC 2.7.4.6), encoded by k141_115_23.
- DATP + H2O + H+ -> DITP(4-) + Ammonium in the cytosol. DATP amine hydrolysis (spontaneous), spontaneous (no gene).
- DITP(4-) + H2O -> DIMP C10H12N4O7P + H+ + Diphosphate in the cytosol. Nucleoside triphosphate pyrophosphorylase (ditp) (EC 3.6.1.-, 3.6.1.66), encoded by k141_228_7.
- DIMP C10H12N4O7P + H2O -> Deoxyinosine + Phosphate in the cytosol. 5'-nucleotidase (dIMP), no gene assigned.
- DATP + H2O -> DAMP + H+ + Diphosphate in the cytosol. Nucleoside triphosphate pyrophosphorylase (datp) (EC 3.6.1.19, 3.6.1.9), encoded by k141_279_4.
- GDP + Reduced thioredoxin -> DGDP + H2O + Oxidized thioredoxin in the cytosol. Ribonucleoside-diphosphate reductase (GDP) (EC 1.17.4.1), encoded by k141_158_7 or k141_216_18 or k141_273_3 or k141_378_3.
- ATP + DGMP <-> ADP + DGDP in the cytosol. Deoxyguanylate kinase (dGMP:ATP) (EC 2.7.4.12, 2.7.4.13, 2.7.4.8), encoded by k141_186_47.
- ATP + DGDP <-> ADP + DGTP in the cytosol. Nucleoside-diphosphate kinase (ATP:dGDP) (EC 2.7.4.6), encoded by k141_115_23.
- DGTP + H2O -> DGMP + H+ + Diphosphate in the cytosol. Nucleoside triphosphate pyrophosphorylase (dgtp) (EC 3.6.1.-, 3.6.1.19, 3.6.1.9), encoded by k141_163_7.
- DGTP + H2O -> Deoxyguanosine + Inorganic triphosphate in the cytosol. Nucleoside triphosphate tripolyhydrolase (EC 3.1.5.1), encoded by k141_409_15.
- Reduced thioredoxin + UDP -> DUDP + H2O + Oxidized thioredoxin in the cytosol. Ribonucleoside-diphosphate reductase (UDP) (EC 1.17.4.1), encoded by k141_158_7 or k141_216_18 or k141_273_3 or k141_378_3.
- ATP + Reduced thioredoxin -> DATP + H2O + Oxidized thioredoxin in the cytosol. Ribonucleoside triphosphate reductase  ATP (EC 1.17.4.2), encoded by k141_244_21 or k141_378_3 or (k141_244_21 and k141_85_37).
- ATP + Flavodoxin (reduced) - obsolete -> DATP + Flavodoxin (oxidized) - obsolete + H2O in the cytosol. Ribonucleoside-triphosphate reductase (ATP) (flavodoxin), encoded by k141_244_21 or (k141_244_21 and k141_85_37).
- GTP + Reduced thioredoxin -> DGTP + H2O + Oxidized thioredoxin in the cytosol. Ribonucleoside triphosphate reductase  GTP (EC 1.17.4.2), encoded by k141_244_21 or k141_378_3 or (k141_244_21 and k141_85_37).
- Flavodoxin (reduced) - obsolete + GTP -> DGTP + Flavodoxin (oxidized) - obsolete + H2O in the cytosol. Ribonucleoside-triphosphate reductase (GTP) (flavodoxin), encoded by k141_244_21 or (k141_244_21 and k141_85_37).
- H2O + Xanthosine -> D-Ribose + Xanthine in the cytosol. Xanthosine hydrolase (EC 3.2.2.1), encoded by k141_70_2.

Genes: k141_264_51, k141_270_36, k141_115_23, k141_186_47, k141_178_4, k141_163_7, k141_65_12, k141_387_31, k141_409_6, k141_136_7, k141_2_29, k141_205_22, k141_409_20, k141_186_10, k141_49_48, k141_153_63, k141_242_50, k141_268_40, k141_277_10, k141_299_5, k141_383_6, k141_408_23, k141_68_24, k141_98_33, k141_98_9, k141_205_23, k141_228_10, k141_80_10, k141_85_36, k141_387_30, k141_160_3, k141_2_35, k141_48_5, k141_48_6, k141_48_7, k141_98_4, k141_98_6, k141_98_8, k141_98_5, k141_70_2, k141_140_6, k141_299_18, k141_143_27, k141_158_8, k141_228_7, k141_285_31, k141_342_9, k141_85_44, k141_186_54, k141_285_32, k141_277_8, k141_279_4, k141_133_26, k141_409_15, k141_264_32, k141_158_7, k141_216_18, k141_273_3, k141_378_3, k141_244_21, k141_85_37, k141_135_14, k141_37_4, k141_285_16, k141_419_5, k141_115_10